Pantoea.dispersa_4_model (LanCong07/maize): Transport, extracellular
Organism: Pantoea dispersa
17 reactions.
The model file names no subsystems; reactions are grouped by the subsystem or pathway that their identifiers have in BiGG, VMH, KEGG or MetaCyc, so a group may be only a fragment of its pathway.

- N-Acetylneuraminate [extracellular space] + H+ [extracellular space] -> N-Acetylneuraminate [cytosol] + H+ [cytosol]. N-acetylneuraminate proton symport, no gene assigned.
- L-Arginine [extracellular space] + H+ [extracellular space] -> L-Arginine [cytosol] + H+ [cytosol]. L arganine reversible transport via proton symport, no gene assigned.
- Benzoate [extracellular space] <-> Benzoate [cytosol]. Benzoate transport (diffusion), spontaneous (no gene).
- CO2 [extracellular space] <-> CO2 [cytosol]. CO2 transporter via diffusion, spontaneous (no gene).
- L-Cysteine [extracellular space] + H+ [extracellular space] -> L-Cysteine [cytosol] + H+ [cytosol]. L cysteine reversible transport via proton symport, no gene assigned.
- Glycine [extracellular space] + H+ [extracellular space] -> Glycine [cytosol] + H+ [cytosol]. Glycine reversible transport via proton symport, no gene assigned.
- H2O [extracellular space] <-> H2O [cytosol]. H2O transport via diffusion, spontaneous (no gene).
- H+ [extracellular space] + Potassium [extracellular space] -> H+ [cytosol] + Potassium [cytosol]. Potassium reversible transport  via proton symport, no gene assigned.
- H+ [extracellular space] + Lactose [extracellular space] -> H+ [cytosol] + Lactose [cytosol]. Lactose transport via proton symport, no gene assigned.
- H+ [extracellular space] + L-Methionine [extracellular space] -> H+ [cytosol] + L-Methionine [cytosol]. L methionine reversible transport via proton symport, no gene assigned.
- H+ [extracellular space] + NMN [extracellular space] -> H+ [cytosol] + NMN [cytosol]. Nmntp, no gene assigned.
- H+ [extracellular space] + (R)-Pantothenate [extracellular space] -> H+ [cytosol] + (R)-Pantothenate [cytosol]. Pantothenate reversible transport via proton symport, no gene assigned.
- H+ [extracellular space] + L-Proline [extracellular space] -> H+ [cytosol] + L-Proline [cytosol]. L proline reversible transport via proton symport, no gene assigned.
- H+ [extracellular space] + Pyruvate [extracellular space] -> H+ [cytosol] + Pyruvate [cytosol]. Pyruvate transport in via proton symport, no gene assigned.
Boundary reactions, extracellular space, leaves the system: Fe2+.
Boundary reactions, extracellular space, both ways: L-Lysine; O2.